Pathway: Amino sugar and nucleotide sugar metabolism - Erythrobacter sp. SDW2
KEGG pathway erys00520
Organism: Erythrobacter sp. SDW2 (Prokaryotes > Bacteria > Alphaproteobacteria > Erythrobacter)
Derived from the reference map by orthology, which does not show that the pathway is active here.
Only part of this genome's gene assignments is listed here.
Class: Metabolism > Glycan biosynthesis and metabolism

UDP-MurNAc biosynthesis, Fru-6P => UDP-MurNAc (module M00995, complete in this genome):
1) D-Fructose 6-phosphate => D-Glucosamine 6-phosphate. L-Glutamine + D-Fructose 6-phosphate <=> L-Glutamate + D-Glucosamine 6-phosphate (R00768, EC 2.6.1.16). Catalysed by glutamine---fructose-6-phosphate transaminase (isomerizing): glmS (LY632_11790).
2) D-Glucosamine 6-phosphate <=> alpha-D-Glucosamine 1-phosphate. alpha-D-Glucosamine 1-phosphate <=> D-Glucosamine 6-phosphate (R02060, EC 5.4.2.10). Catalysed by phosphoglucosamine mutase: glmM (LY632_13975).
3) alpha-D-Glucosamine 1-phosphate => N-Acetyl-alpha-D-glucosamine 1-phosphate. Acetyl-CoA + alpha-D-Glucosamine 1-phosphate <=> CoA + N-Acetyl-alpha-D-glucosamine 1-phosphate (R05332, EC 2.3.1.157). Catalysed by bifunctional UDP-N-acetylglucosamine pyrophosphorylase / glucosamine-1-phosphate N-acetyltransferase: glmU (LY632_05975).
4) N-Acetyl-alpha-D-glucosamine 1-phosphate => UDP-N-acetyl-alpha-D-glucosamine. UTP + N-Acetyl-alpha-D-glucosamine 1-phosphate <=> Diphosphate + UDP-N-acetyl-alpha-D-glucosamine (R00416, EC 2.7.7.23). Catalysed by bifunctional UDP-N-acetylglucosamine pyrophosphorylase / glucosamine-1-phosphate N-acetyltransferase: glmU.
5) UDP-N-acetyl-alpha-D-glucosamine => UDP-N-acetyl-3-(1-carboxyvinyl)-D-glucosamine. Phosphoenolpyruvate + UDP-N-acetyl-alpha-D-glucosamine <=> UDP-N-acetyl-3-(1-carboxyvinyl)-D-glucosamine + Orthophosphate (R00660, EC 2.5.1.7). Catalysed by UDP-N-acetylglucosamine 1-carboxyvinyltransferase: murA (LY632_01935).
6) UDP-N-acetyl-3-(1-carboxyvinyl)-D-glucosamine => UDP-N-acetylmuramate. UDP-N-acetylmuramate + NAD+ <=> UDP-N-acetyl-3-(1-carboxyvinyl)-D-glucosamine + NADH + H+ (R03191, EC 1.3.1.98). Catalysed by UDP-N-acetylmuramate dehydrogenase: murB (LY632_12440). Alternatively: UDP-N-acetylmuramate + NADP+ <=> UDP-N-acetyl-3-(1-carboxyvinyl)-D-glucosamine + NADPH + H+ (R03192, EC 1.3.1.98). Catalysed by UDP-N-acetylmuramate dehydrogenase: murB.

Further reactions:
- alpha-D-Glucose => alpha-D-Glucose 6-phosphate. ATP + alpha-D-Glucose <=> ADP + alpha-D-Glucose 6-phosphate (R01786, EC 2.7.1.2). Catalysed by glucokinase: glk (LY632_13295).
- alpha-D-Galactose => alpha-D-Galactose 1-phosphate. ATP + alpha-D-Galactose <=> ADP + alpha-D-Galactose 1-phosphate (R01092, EC 2.7.1.6). Catalysed by galactokinase: galK (LY632_10815).
- UDP-glucose <=> UDP-alpha-D-galactose (R00291, EC 5.1.3.2). Catalysed by UDP-glucose 4-epimerase: galE (LY632_00130).
- UDP-N-acetyl-alpha-D-glucosamine <=> UDP-N-acetyl-D-mannosamine (R00420, EC 5.1.3.14). Catalysed by UDP-N-acetylglucosamine 2-epimerase (non-hydrolysing): wecB (LY632_02895).
- Chitobiose => N-Acetyl-D-glucosamine. Chitobiose + H2O <=> 2 N-Acetyl-D-glucosamine (R00022, EC 3.2.1.52). Catalysed by beta-N-acetylhexosaminidase: nagZ (LY632_12670).
- alpha-D-Glucose 6-phosphate <=> beta-D-Fructose 6-phosphate (R02740, EC 5.3.1.9). Catalysed by glucose-6-phosphate isomerase: pgi (LY632_09930).
- alpha-D-Glucose 6-phosphate <=> D-Fructose 6-phosphate (R13199, EC 5.3.1.9). Catalysed by glucose-6-phosphate isomerase: pgi.

Modules complete in this genome:
- UDP-Gal biosynthesis, Gal => UDP-Gal (M00554)
- UDP-GlcNAc biosynthesis, prokaryotes, Fru-6P => UDP-GlcNAc (M00909)
- UDP-MurNAc biosynthesis, Fru-6P => UDP-MurNAc (M00995)
